Reactions with no subsystem in an organism or community that the file does not name (part 2 of 3)
Subsystem of Leptothrix_0 (cgj-tang/MAMBO_MCMC_run), a genome-scale metabolic model of an organism or community that the file does not name. It holds 359 reactions and 270 genes.

- fa11coa + 1-isoheptadecanoyl-sn-glycerol 3-phosphate => CoA + 1,2-diisoheptadecanoyl-sn-glycerol 3-phosphate in the cytosol_0. isoheptadecanoyl-1-acylglycerol-3-phosphate O-acyltransferase (EC 2.3.1.51), encoded by kb|g.1257.peg.3408.
- ATP + 1,2-Diisoheptadecanoyl-sn-glycerol <=> ADP + 1,2-diisoheptadecanoyl-sn-glycerol 3-phosphate in the cytosol_0. isoheptadecanoyl-Diacylglycerol kinase (EC 2.7.1.107), encoded by kb|g.1257.peg.2765.
- CTP + 1,2-diisoheptadecanoyl-sn-glycerol 3-phosphate <=> PPi + CDP-1,2-diisoheptadecanoylglycerol in the cytosol_0. isoheptadecanoyl-phosphatidate cytidylyltransferase (EC 2.7.7.41), encoded by kb|g.1257.peg.2778.
- Glycerol-3-phosphate + CDP-1,2-diisoheptadecanoylglycerol <=> CMP + Diisoheptadecanoylphosphatidylglycerophosphate in the cytosol_0. isoheptadecanoyl-CDPdiacylglycerol:sn-glycerol-3-phosphate 3-phosphatidyltransferase (EC 2.7.8.5), encoded by kb|g.1257.peg.1424.
- H2O + Diisoheptadecanoylphosphatidylglycerophosphate => Phosphate + H+ + Diisoheptadecanoylphosphatidylglycerol in the cytosol_0. isoheptadecanoyl-Phosphatidylglycerophosphate phosphohydrolase (EC 3.1.3.27), encoded by kb|g.1257.peg.3198.
- L-Serine + CDP-1,2-diisoheptadecanoylglycerol => CMP + H+ + Diisoheptadecanoylphosphatidylserine in the cytosol_0. isoheptadecanoyl-CDPdiacylglycerol-serine O-phosphatidyltransferase (EC 2.7.8.8), encoded by kb|g.1257.peg.2533.
- 2 H+ + Diisoheptadecanoylphosphatidylserine <=> CO2 + Diisoheptadecanoylphosphatidylethanolamine in the cytosol_0. isoheptadecanoyl-phosphatidylserine decarboxylase (EC 4.1.1.65), encoded by (kb|g.1257.peg.2287) or (kb|g.1257.peg.3178).
- Glycerol-3-phosphate + fa11coa => CoA + 1-isoheptadecanoyl-sn-glycerol 3-phosphate in the cytosol_0. isoheptadecanoyl-glycerol-3-phosphate O-acyltransferase (EC 2.3.1.15), encoded by (kb|g.1257.peg.1113) and (kb|g.1257.peg.4116).
- NADPH + H+ + 4-methyl-3-oxo-hexanoyl-ACP <=> NADP + 4-methyl-3-hydroxy-hexanoyl-ACP in the cytosol_0. 4-methyl-3-oxo-hexanoyl-ACP:NADP+ oxidoreductase (EC 1.1.1.0), encoded by (kb|g.1257.peg.4295) or (kb|g.1257.peg.3275) or (kb|g.1257.peg.516) or (kb|g.1257.peg.4166) or (kb|g.1257.peg.3750) or (kb|g.1257.peg.4020) or (kb|g.1257.peg.378) or (kb|g.1257.peg.763) or (kb|g.1257.peg.922).
- 4-methyl-3-hydroxy-hexanoyl-ACP <=> H2O + 4-methyl-trans-hex-2-enoyl-ACP in the cytosol_0. 4-methyl-3-hydroxy-hexanoyl-ACP hydro-lyase (EC 4.2.1.0), encoded by kb|g.1257.peg.2548.
- NADH + H+ + 4-methyl-trans-hex-2-enoyl-ACP => NAD + 4-methyl-hexanoyl-ACP in the cytosol_0. 4-methyl-trans-hex-2-enoyl-ACP:NAD+ oxidoreductase (A-specific) (EC 1.3.1.0), encoded by (kb|g.1257.peg.2286) or (kb|g.1257.peg.723).
- H+ + Malonyl-acyl-carrierprotein- + 4-methyl-hexanoyl-ACP => CO2 + ACP + 6-methyl-3-oxo-octanoyl-ACP in the cytosol_0. 4-methyl-hexanoyl-ACP:malonyl-[acyl-carrier-protein] C-acyltransferase (decarboxylating) (EC 2.3.1.0), encoded by (kb|g.1257.peg.4126) and (kb|g.1257.peg.4432).
- NADPH + H+ + 6-methyl-3-oxo-octanoyl-ACP <=> NADP + 6-methyl-3-hydroxy-octanoyl-ACP in the cytosol_0. 6-methyl-3-oxo-octanoyl-ACP:NADP+ oxidoreductase (EC 1.1.1.0), encoded by (kb|g.1257.peg.4295) or (kb|g.1257.peg.3275) or (kb|g.1257.peg.516) or (kb|g.1257.peg.4166) or (kb|g.1257.peg.3750) or (kb|g.1257.peg.4020) or (kb|g.1257.peg.378) or (kb|g.1257.peg.763) or (kb|g.1257.peg.922).
- 6-methyl-3-hydroxy-octanoyl-ACP <=> H2O + 6-methyl-trans-oct-2-enoyl-ACP in the cytosol_0. 6-methyl-3-hydroxy-octanoyl-ACP hydro-lyase (EC 4.2.1.0), encoded by kb|g.1257.peg.2548.
- NADH + H+ + 6-methyl-trans-oct-2-enoyl-ACP => NAD + 6-methyl-octanoyl-ACP in the cytosol_0. 6-methyl-trans-oct-2-enoyl-ACP:NAD+ oxidoreductase (A-specific) (EC 1.3.1.0), encoded by (kb|g.1257.peg.2286) or (kb|g.1257.peg.723).
- H+ + Malonyl-acyl-carrierprotein- + 6-methyl-octanoyl-ACP => CO2 + ACP + 8-methyl-3-oxo-decanoyl-ACP in the cytosol_0. 6-methyl-octanoyl-ACP:malonyl-[acyl-carrier-protein] C-acyltransferase (decarboxylating) (EC 2.3.1.0), encoded by (kb|g.1257.peg.4126) and (kb|g.1257.peg.4432).
- NADPH + H+ + 8-methyl-3-oxo-decanoyl-ACP <=> NADP + 8-methyl-3-hydroxy-decanoyl-ACP in the cytosol_0. 8-methyl-3-oxo-decanoyl-ACP:NADP+ oxidoreductase (EC 1.1.1.0), encoded by (kb|g.1257.peg.4295) or (kb|g.1257.peg.3275) or (kb|g.1257.peg.516) or (kb|g.1257.peg.4166) or (kb|g.1257.peg.3750) or (kb|g.1257.peg.4020) or (kb|g.1257.peg.378) or (kb|g.1257.peg.763) or (kb|g.1257.peg.922).
- 8-methyl-3-hydroxy-decanoyl-ACP <=> H2O + 8-methyl-trans-dec-2-enoyl-ACP in the cytosol_0. 8-methyl-3-hydroxy-decanoyl-ACP hydro-lyase (EC 4.2.1.0), encoded by kb|g.1257.peg.2548.
- NADH + H+ + 8-methyl-trans-dec-2-enoyl-ACP => NAD + 8-methyl-decanoyl-ACP in the cytosol_0. 8-methyl-trans-dec-2-enoyl-ACP:NAD+ oxidoreductase (A-specific) (EC 1.3.1.0), encoded by (kb|g.1257.peg.2286) or (kb|g.1257.peg.723).
- H+ + Malonyl-acyl-carrierprotein- + 8-methyl-decanoyl-ACP => CO2 + ACP + 10-methyl-3-oxo-dodecanoyl-ACP in the cytosol_0. 8-methyl-decanoyl-ACP:malonyl-[acyl-carrier-protein] C-acyltransferase (decarboxylating) (EC 2.3.1.0), encoded by (kb|g.1257.peg.4126) and (kb|g.1257.peg.4432).
- NADPH + H+ + 10-methyl-3-oxo-dodecanoyl-ACP <=> NADP + 10-methyl-3-hydroxy-dodecanoyl-ACP in the cytosol_0. 10-methyl-3-oxo-dodecanoyl-ACP:NADP+ oxidoreductase (EC 1.1.1.0), encoded by (kb|g.1257.peg.4295) or (kb|g.1257.peg.3275) or (kb|g.1257.peg.516) or (kb|g.1257.peg.4166) or (kb|g.1257.peg.3750) or (kb|g.1257.peg.4020) or (kb|g.1257.peg.378) or (kb|g.1257.peg.763) or (kb|g.1257.peg.922).
- 10-methyl-3-hydroxy-dodecanoyl-ACP <=> H2O + 10-methyl-trans-dodec-2-enoyl-ACP in the cytosol_0. 10-methyl-3-hydroxy-dodecanoyl-ACP hydro-lyase (EC 4.2.1.0), encoded by kb|g.1257.peg.2548.
- NADH + H+ + 10-methyl-trans-dodec-2-enoyl-ACP => NAD + 10-methyl-dodecanoyl-ACP in the cytosol_0. 10-methyl-trans-dodec-2-enoyl-ACP:NAD+ oxidoreductase (A-specific) (EC 1.3.1.0), encoded by (kb|g.1257.peg.2286) or (kb|g.1257.peg.723).
- H+ + Malonyl-acyl-carrierprotein- + 10-methyl-dodecanoyl-ACP => CO2 + ACP + 12-methyl-3-oxo-tetra-decanoyl-ACP in the cytosol_0. 10-methyl-dodecanoyl-ACP:malonyl-[acyl-carrier-protein] C-acyltransferase (decarboxylating) (EC 2.3.1.0), encoded by (kb|g.1257.peg.4126) and (kb|g.1257.peg.4432).
- NADPH + H+ + 12-methyl-3-oxo-tetra-decanoyl-ACP <=> NADP + 12-methyl-3-hydroxy-tetra-decanoyl-ACP in the cytosol_0. 12-methyl-3-oxo-tetra-decanoyl-ACP:NADP+ oxidoreductase (EC 1.1.1.0), encoded by (kb|g.1257.peg.4295) or (kb|g.1257.peg.3275) or (kb|g.1257.peg.516) or (kb|g.1257.peg.4166) or (kb|g.1257.peg.3750) or (kb|g.1257.peg.4020) or (kb|g.1257.peg.378) or (kb|g.1257.peg.763) or (kb|g.1257.peg.922).
- 12-methyl-3-hydroxy-tetra-decanoyl-ACP <=> H2O + 12-methyl-trans-tetra-dec-2-enoyl-ACP in the cytosol_0. 12-methyl-3-hydroxy-tetra-decanoyl-ACP hydro-lyase (EC 4.2.1.0), encoded by kb|g.1257.peg.2548.
- NADH + H+ + 12-methyl-trans-tetra-dec-2-enoyl-ACP => NAD + 12-methyl-tetra-decanoyl-ACP in the cytosol_0. 12-methyl-trans-tetra-dec-2-enoyl-ACP:NAD+ oxidoreductase (A-specific) (EC 1.3.1.0), encoded by (kb|g.1257.peg.2286) or (kb|g.1257.peg.723).
- H+ + Malonyl-acyl-carrierprotein- + 12-methyl-tetra-decanoyl-ACP => CO2 + ACP + 14-methyl-3-oxo-hexa-decanoyl-ACP in the cytosol_0. 12-methyl-tetra-decanoyl-ACP:malonyl-[acyl-carrier-protein] C-acyltransferase (decarboxylating) (EC 2.3.1.0), encoded by (kb|g.1257.peg.4126) and (kb|g.1257.peg.4432).
- NADPH + H+ + 14-methyl-3-oxo-hexa-decanoyl-ACP <=> NADP + 14-methyl-3-hydroxy-hexa-decanoyl-ACP in the cytosol_0. 14-methyl-3-oxo-hexa-decanoyl-ACP:NADP+ oxidoreductase (EC 1.1.1.0), encoded by (kb|g.1257.peg.4295) or (kb|g.1257.peg.3275) or (kb|g.1257.peg.516) or (kb|g.1257.peg.4166) or (kb|g.1257.peg.3750) or (kb|g.1257.peg.4020) or (kb|g.1257.peg.378) or (kb|g.1257.peg.763) or (kb|g.1257.peg.922).
- 14-methyl-3-hydroxy-hexa-decanoyl-ACP <=> H2O + 14-methyl-trans-hexa-dec-2-enoyl-ACP in the cytosol_0. 14-methyl-3-hydroxy-hexa-decanoyl-ACP hydro-lyase (EC 4.2.1.0), encoded by kb|g.1257.peg.2548.
- NADH + H+ + 14-methyl-trans-hexa-dec-2-enoyl-ACP => NAD + 14-methyl-hexa-decanoyl-ACP in the cytosol_0. 14-methyl-trans-hexa-dec-2-enoyl-ACP:NAD+ oxidoreductase (A-specific) (EC 1.3.1.0), encoded by (kb|g.1257.peg.2286) or (kb|g.1257.peg.723).
- NADPH + H+ + 5-methyl-3-oxo-hexanoyl-ACP <=> NADP + 5-methyl-3-hydroxy-hexanoyl-ACP in the cytosol_0. 5-methyl-3-oxo-hexanoyl-ACP:NADP+ oxidoreductase (EC 1.1.1.0), encoded by (kb|g.1257.peg.4295) or (kb|g.1257.peg.3275) or (kb|g.1257.peg.516) or (kb|g.1257.peg.4166) or (kb|g.1257.peg.3750) or (kb|g.1257.peg.4020) or (kb|g.1257.peg.378) or (kb|g.1257.peg.763) or (kb|g.1257.peg.922).
- 5-methyl-3-hydroxy-hexanoyl-ACP <=> H2O + 5-methyl-trans-hex-2-enoyl-ACP in the cytosol_0. 5-methyl-3-hydroxy-hexanoyl-ACP hydro-lyase (EC 4.2.1.0), encoded by kb|g.1257.peg.2548.
- NADH + H+ + 5-methyl-trans-hex-2-enoyl-ACP => NAD + 5-methyl-hexanoyl-ACP in the cytosol_0. 5-methyl-trans-hex-2-enoyl-ACP:NAD+ oxidoreductase (A-specific) (EC 1.3.1.0), encoded by (kb|g.1257.peg.2286) or (kb|g.1257.peg.723).
- H+ + Malonyl-acyl-carrierprotein- + 5-methyl-hexanoyl-ACP => CO2 + ACP + 7-methyl-3-oxo-octanoyl-ACP in the cytosol_0. 5-methyl-hexanoyl-ACP:malonyl-[acyl-carrier-protein] C-acyltransferase (decarboxylating) (EC 2.3.1.0), encoded by (kb|g.1257.peg.4126) and (kb|g.1257.peg.4432).
- NADPH + H+ + 7-methyl-3-oxo-octanoyl-ACP <=> NADP + 7-methyl-3-hydroxy-octanoyl-ACP in the cytosol_0. 7-methyl-3-oxo-octanoyl-ACP:NADP+ oxidoreductase (EC 1.1.1.0), encoded by (kb|g.1257.peg.4295) or (kb|g.1257.peg.3275) or (kb|g.1257.peg.516) or (kb|g.1257.peg.4166) or (kb|g.1257.peg.3750) or (kb|g.1257.peg.4020) or (kb|g.1257.peg.378) or (kb|g.1257.peg.763) or (kb|g.1257.peg.922).
- 7-methyl-3-hydroxy-octanoyl-ACP <=> H2O + 7-methyl-trans-oct-2-enoyl-ACP in the cytosol_0. 7-methyl-3-hydroxy-octanoyl-ACP hydro-lyase (EC 4.2.1.0), encoded by kb|g.1257.peg.2548.
- NADH + H+ + 7-methyl-trans-oct-2-enoyl-ACP => NAD + 7-methyl-octanoyl-ACP in the cytosol_0. 7-methyl-trans-oct-2-enoyl-ACP:NAD+ oxidoreductase (A-specific) (EC 1.3.1.0), encoded by (kb|g.1257.peg.2286) or (kb|g.1257.peg.723).
- H+ + Malonyl-acyl-carrierprotein- + 7-methyl-octanoyl-ACP => CO2 + ACP + 9-methyl-3-oxo-decanoyl-ACP in the cytosol_0. 7-methyl-octanoyl-ACP:malonyl-[acyl-carrier-protein] C-acyltransferase (decarboxylating) (EC 2.3.1.0), encoded by (kb|g.1257.peg.4126) and (kb|g.1257.peg.4432).
- NADPH + H+ + 9-methyl-3-oxo-decanoyl-ACP <=> NADP + 9-methyl-3-hydroxy-decanoyl-ACP in the cytosol_0. 9-methyl-3-oxo-decanoyl-ACP:NADP+ oxidoreductase (EC 1.1.1.0), encoded by (kb|g.1257.peg.4295) or (kb|g.1257.peg.3275) or (kb|g.1257.peg.516) or (kb|g.1257.peg.4166) or (kb|g.1257.peg.3750) or (kb|g.1257.peg.4020) or (kb|g.1257.peg.378) or (kb|g.1257.peg.763) or (kb|g.1257.peg.922).
- 9-methyl-3-hydroxy-decanoyl-ACP <=> H2O + 9-methyl-trans-dec-2-enoyl-ACP in the cytosol_0. 9-methyl-3-hydroxy-decanoyl-ACP hydro-lyase (EC 4.2.1.0), encoded by kb|g.1257.peg.2548.
- NADH + H+ + 9-methyl-trans-dec-2-enoyl-ACP => NAD + 9-methyl-decanoyl-ACP in the cytosol_0. 9-methyl-trans-dec-2-enoyl-ACP:NAD+ oxidoreductase (A-specific) (EC 1.3.1.0), encoded by (kb|g.1257.peg.2286) or (kb|g.1257.peg.723).
- H+ + Malonyl-acyl-carrierprotein- + 9-methyl-decanoyl-ACP => CO2 + ACP + 11-methyl-3-oxo-dodecanoyl-ACP in the cytosol_0. 9-methyl-decanoyl-ACP:malonyl-[acyl-carrier-protein] C-acyltransferase (decarboxylating) (EC 2.3.1.0), encoded by (kb|g.1257.peg.4126) and (kb|g.1257.peg.4432).
- NADPH + H+ + 11-methyl-3-oxo-dodecanoyl-ACP <=> NADP + 11-methyl-3-hydroxy-dodecanoyl-ACP in the cytosol_0. 11-methyl-3-oxo-dodecanoyl-ACP:NADP+ oxidoreductase (EC 1.1.1.0), encoded by (kb|g.1257.peg.4295) or (kb|g.1257.peg.3275) or (kb|g.1257.peg.516) or (kb|g.1257.peg.4166) or (kb|g.1257.peg.3750) or (kb|g.1257.peg.4020) or (kb|g.1257.peg.378) or (kb|g.1257.peg.763) or (kb|g.1257.peg.922).
- 11-methyl-3-hydroxy-dodecanoyl-ACP <=> H2O + 11-methyl-trans-dodec-2-enoyl-ACP in the cytosol_0. 11-methyl-3-hydroxy-dodecanoyl-ACP hydro-lyase (EC 4.2.1.0), encoded by kb|g.1257.peg.2548.
- NADH + H+ + 11-methyl-trans-dodec-2-enoyl-ACP => NAD + 11-methyl-dodecanoyl-ACP in the cytosol_0. 11-methyl-trans-dodec-2-enoyl-ACP:NAD+ oxidoreductase (A-specific) (EC 1.3.1.0), encoded by (kb|g.1257.peg.2286) or (kb|g.1257.peg.723).
- H+ + Malonyl-acyl-carrierprotein- + 11-methyl-dodecanoyl-ACP => CO2 + ACP + 13-methyl-3-oxo-tetra-decanoyl-ACP in the cytosol_0. 11-methyl-dodecanoyl-ACP:malonyl-[acyl-carrier-protein] C-acyltransferase (decarboxylating) (EC 2.3.1.0), encoded by (kb|g.1257.peg.4126) and (kb|g.1257.peg.4432).
- NADPH + H+ + 13-methyl-3-oxo-tetra-decanoyl-ACP <=> NADP + 13-methyl-3-hydroxy-tetra-decanoyl-ACP in the cytosol_0. 13-methyl-3-oxo-tetra-decanoyl-ACP:NADP+ oxidoreductase (EC 1.1.1.0), encoded by (kb|g.1257.peg.4295) or (kb|g.1257.peg.3275) or (kb|g.1257.peg.516) or (kb|g.1257.peg.4166) or (kb|g.1257.peg.3750) or (kb|g.1257.peg.4020) or (kb|g.1257.peg.378) or (kb|g.1257.peg.763) or (kb|g.1257.peg.922).
- 13-methyl-3-hydroxy-tetra-decanoyl-ACP <=> H2O + 13-methyl-trans-tetra-dec-2-enoyl-ACP in the cytosol_0. 13-methyl-3-hydroxy-tetra-decanoyl-ACP hydro-lyase (EC 4.2.1.0), encoded by kb|g.1257.peg.2548.
- NADH + H+ + 13-methyl-trans-tetra-dec-2-enoyl-ACP => NAD + 13-methyl-tetra-decanoyl-ACP in the cytosol_0. 13-methyl-trans-tetra-dec-2-enoyl-ACP:NAD+ oxidoreductase (A-specific) (EC 1.3.1.0), encoded by (kb|g.1257.peg.2286) or (kb|g.1257.peg.723).
- H+ + Malonyl-acyl-carrierprotein- + 13-methyl-tetra-decanoyl-ACP => CO2 + ACP + 15-methyl-3-oxo-hexa-decanoyl-ACP in the cytosol_0. 13-methyl-tetra-decanoyl-ACP:malonyl-[acyl-carrier-protein] C-acyltransferase (decarboxylating) (EC 2.3.1.0), encoded by (kb|g.1257.peg.4126) and (kb|g.1257.peg.4432).
- NADPH + H+ + 15-methyl-3-oxo-hexa-decanoyl-ACP <=> NADP + 15-methyl-3-hydroxy-hexa-decanoyl-ACP in the cytosol_0. 15-methyl-3-oxo-hexa-decanoyl-ACP:NADP+ oxidoreductase (EC 1.1.1.0), encoded by (kb|g.1257.peg.4295) or (kb|g.1257.peg.3275) or (kb|g.1257.peg.516) or (kb|g.1257.peg.4166) or (kb|g.1257.peg.3750) or (kb|g.1257.peg.4020) or (kb|g.1257.peg.378) or (kb|g.1257.peg.763) or (kb|g.1257.peg.922).
- 15-methyl-3-hydroxy-hexa-decanoyl-ACP <=> H2O + 15-methyl-trans-hexa-dec-2-enoyl-ACP in the cytosol_0. 15-methyl-3-hydroxy-hexa-decanoyl-ACP hydro-lyase (EC 4.2.1.0), encoded by kb|g.1257.peg.2548.
- NADH + H+ + 15-methyl-trans-hexa-dec-2-enoyl-ACP => NAD + 15-methyl-hexa-decanoyl-ACP in the cytosol_0. 15-methyl-trans-hexa-dec-2-enoyl-ACP:NAD+ oxidoreductase (A-specific) (EC 1.3.1.0), encoded by (kb|g.1257.peg.2286) or (kb|g.1257.peg.723).
- NADPH + H+ + 4-methyl-3-oxo-pentanoyl-ACP <=> NADP + 4-methyl-3-hydroxy-pentanoyl-ACP in the cytosol_0. 4-methyl-3-oxo-pentanoyl-ACP:NADP+ oxidoreductase (EC 1.1.1.0), encoded by (kb|g.1257.peg.4295) or (kb|g.1257.peg.3275) or (kb|g.1257.peg.516) or (kb|g.1257.peg.4166) or (kb|g.1257.peg.3750) or (kb|g.1257.peg.4020) or (kb|g.1257.peg.378) or (kb|g.1257.peg.763) or (kb|g.1257.peg.922).
- 4-methyl-3-hydroxy-pentanoyl-ACP <=> H2O + 4-methyl-trans-pent-2-enoyl-ACP in the cytosol_0. 4-methyl-3-hydroxy-pentanoyl-ACP hydro-lyase (EC 4.2.1.0), encoded by kb|g.1257.peg.2548.
- NADH + H+ + 4-methyl-trans-pent-2-enoyl-ACP => NAD + 4-methyl-pentanoyl-ACP in the cytosol_0. 4-methyl-trans-pent-2-enoyl-ACP:NAD+ oxidoreductase (A-specific) (EC 1.3.1.0), encoded by (kb|g.1257.peg.2286) or (kb|g.1257.peg.723).
- H+ + Malonyl-acyl-carrierprotein- + 4-methyl-pentanoyl-ACP => CO2 + ACP + 6-methyl-3-oxo-heptanoyl-ACP in the cytosol_0. 4-methyl-pentanoyl-ACP:malonyl-[acyl-carrier-protein] C-acyltransferase (decarboxylating) (EC 2.3.1.0), encoded by (kb|g.1257.peg.4126) and (kb|g.1257.peg.4432).
- NADPH + H+ + 6-methyl-3-oxo-heptanoyl-ACP <=> NADP + 6-methyl-3-hydroxy-heptanoyl-ACP in the cytosol_0. 6-methyl-3-oxo-heptanoyl-ACP:NADP+ oxidoreductase (EC 1.1.1.0), encoded by (kb|g.1257.peg.4295) or (kb|g.1257.peg.3275) or (kb|g.1257.peg.516) or (kb|g.1257.peg.4166) or (kb|g.1257.peg.3750) or (kb|g.1257.peg.4020) or (kb|g.1257.peg.378) or (kb|g.1257.peg.763) or (kb|g.1257.peg.922).
- 6-methyl-3-hydroxy-heptanoyl-ACP <=> H2O + 6-methyl-trans-hept-2-enoyl-ACP in the cytosol_0. 6-methyl-3-hydroxy-heptanoyl-ACP hydro-lyase (EC 4.2.1.0), encoded by kb|g.1257.peg.2548.
- NADH + H+ + 6-methyl-trans-hept-2-enoyl-ACP => NAD + 6-methyl-heptanoyl-ACP in the cytosol_0. 6-methyl-trans-hept-2-enoyl-ACP:NAD+ oxidoreductase (A-specific) (EC 1.3.1.0), encoded by (kb|g.1257.peg.2286) or (kb|g.1257.peg.723).
- H+ + Malonyl-acyl-carrierprotein- + 6-methyl-heptanoyl-ACP => CO2 + ACP + 8-methyl-3-oxo-nonanoyl-ACP in the cytosol_0. 6-methyl-heptanoyl-ACP:malonyl-[acyl-carrier-protein] C-acyltransferase (decarboxylating) (EC 2.3.1.0), encoded by (kb|g.1257.peg.4126) and (kb|g.1257.peg.4432).
- NADPH + H+ + 8-methyl-3-oxo-nonanoyl-ACP <=> NADP + 8-methyl-3-hydroxy-nonanoyl-ACP in the cytosol_0. 8-methyl-3-oxo-nonanoyl-ACP:NADP+ oxidoreductase (EC 1.1.1.0), encoded by (kb|g.1257.peg.4295) or (kb|g.1257.peg.3275) or (kb|g.1257.peg.516) or (kb|g.1257.peg.4166) or (kb|g.1257.peg.3750) or (kb|g.1257.peg.4020) or (kb|g.1257.peg.378) or (kb|g.1257.peg.763) or (kb|g.1257.peg.922).
- 8-methyl-3-hydroxy-nonanoyl-ACP <=> H2O + 8-methyl-trans-non-2-enoyl-ACP in the cytosol_0. 8-methyl-3-hydroxy-nonanoyl-ACP hydro-lyase (EC 4.2.1.0), encoded by kb|g.1257.peg.2548.
- NADH + H+ + 8-methyl-trans-non-2-enoyl-ACP => NAD + 8-methyl-nonanoyl-ACP in the cytosol_0. 8-methyl-trans-non-2-enoyl-ACP:NAD+ oxidoreductase (A-specific) (EC 1.3.1.0), encoded by (kb|g.1257.peg.2286) or (kb|g.1257.peg.723).
- H+ + Malonyl-acyl-carrierprotein- + 8-methyl-nonanoyl-ACP => CO2 + ACP + 10-methyl-3-oxo-undecanoyl-ACP in the cytosol_0. 8-methyl-nonanoyl-ACP:malonyl-[acyl-carrier-protein] C-acyltransferase (decarboxylating) (EC 2.3.1.0), encoded by (kb|g.1257.peg.4126) and (kb|g.1257.peg.4432).
- NADPH + H+ + 10-methyl-3-oxo-undecanoyl-ACP <=> NADP + 10-methyl-3-hydroxy-undecanoyl-ACP in the cytosol_0. 10-methyl-3-oxo-undecanoyl-ACP:NADP+ oxidoreductase (EC 1.1.1.0), encoded by (kb|g.1257.peg.4295) or (kb|g.1257.peg.3275) or (kb|g.1257.peg.516) or (kb|g.1257.peg.4166) or (kb|g.1257.peg.3750) or (kb|g.1257.peg.4020) or (kb|g.1257.peg.378) or (kb|g.1257.peg.763) or (kb|g.1257.peg.922).
- 10-methyl-3-hydroxy-undecanoyl-ACP <=> H2O + 10-methyl-trans-undec-2-enoyl-ACP in the cytosol_0. 10-methyl-3-hydroxy-undecanoyl-ACP hydro-lyase (EC 4.2.1.0), encoded by kb|g.1257.peg.2548.
- NADH + H+ + 10-methyl-trans-undec-2-enoyl-ACP => NAD + 10-methyl-undecanoyl-ACP in the cytosol_0. 10-methyl-trans-undec-2-enoyl-ACP:NAD+ oxidoreductase (A-specific) (EC 1.3.1.0), encoded by (kb|g.1257.peg.2286) or (kb|g.1257.peg.723).
- H+ + Malonyl-acyl-carrierprotein- + 10-methyl-undecanoyl-ACP => CO2 + ACP + 12-methyl-3-oxo-tridecanoyl-ACP in the cytosol_0. 10-methyl-undecanoyl-ACP:malonyl-[acyl-carrier-protein] C-acyltransferase (decarboxylating) (EC 2.3.1.0), encoded by (kb|g.1257.peg.4126) and (kb|g.1257.peg.4432).
- NADPH + H+ + 12-methyl-3-oxo-tridecanoyl-ACP <=> NADP + 12-methyl-3-hydroxy-tridecanoyl-ACP in the cytosol_0. 12-methyl-3-oxo-tridecanoyl-ACP:NADP+ oxidoreductase (EC 1.1.1.0), encoded by (kb|g.1257.peg.4295) or (kb|g.1257.peg.3275) or (kb|g.1257.peg.516) or (kb|g.1257.peg.4166) or (kb|g.1257.peg.3750) or (kb|g.1257.peg.4020) or (kb|g.1257.peg.378) or (kb|g.1257.peg.763) or (kb|g.1257.peg.922).
- 12-methyl-3-hydroxy-tridecanoyl-ACP <=> H2O + 12-methyl-trans-tridec-2-enoyl-ACP in the cytosol_0. 12-methyl-3-hydroxy-tridecanoyl-ACP hydro-lyase (EC 4.2.1.0), encoded by kb|g.1257.peg.2548.
- NADH + H+ + 12-methyl-trans-tridec-2-enoyl-ACP => NAD + 12-methyl-tridecanoyl-ACP in the cytosol_0. 12-methyl-trans-tridec-2-enoyl-ACP:NAD+ oxidoreductase (A-specific) (EC 1.3.1.0), encoded by (kb|g.1257.peg.2286) or (kb|g.1257.peg.723).
- H+ + Malonyl-acyl-carrierprotein- + 12-methyl-tridecanoyl-ACP => CO2 + ACP + 14-methyl-3-oxo-pentadecanoyl-ACP in the cytosol_0. 12-methyl-tridecanoyl-ACP:malonyl-[acyl-carrier-protein] C-acyltransferase (decarboxylating) (EC 2.3.1.0), encoded by (kb|g.1257.peg.4126) and (kb|g.1257.peg.4432).
- NADPH + H+ + 14-methyl-3-oxo-pentadecanoyl-ACP <=> NADP + 14-methyl-3-hydroxy-pentadecanoyl-ACP in the cytosol_0. 14-methyl-3-oxo-pentadecanoyl-ACP:NADP+ oxidoreductase (EC 1.1.1.0), encoded by (kb|g.1257.peg.4295) or (kb|g.1257.peg.3275) or (kb|g.1257.peg.516) or (kb|g.1257.peg.4166) or (kb|g.1257.peg.3750) or (kb|g.1257.peg.4020) or (kb|g.1257.peg.378) or (kb|g.1257.peg.763) or (kb|g.1257.peg.922).
- 14-methyl-3-hydroxy-pentadecanoyl-ACP <=> H2O + 14-methyl-trans-pentadec-2-enoyl-ACP in the cytosol_0. 14-methyl-3-hydroxy-pentadecanoyl-ACP hydro-lyase (EC 4.2.1.0), encoded by kb|g.1257.peg.2548.
- NADH + H+ + 14-methyl-trans-pentadec-2-enoyl-ACP => NAD + 14-methyl-pentadecanoyl-ACP in the cytosol_0. 14-methyl-trans-pentadec-2-enoyl-ACP:NAD+ oxidoreductase (A-specific) (EC 1.3.1.0), encoded by (kb|g.1257.peg.2286) or (kb|g.1257.peg.723).
- NADPH + H+ + 3-Oxooctodecanoyl-ACP <=> NADP + 3-Hydroxyoctodecanoyl-ACP in the cytosol_0. 3-Hydroxyoctodecanoyl-ACP:NADP+ oxidoreductase (EC 1.1.1.0), encoded by (kb|g.1257.peg.4295) or (kb|g.1257.peg.3275) or (kb|g.1257.peg.516) or (kb|g.1257.peg.4166) or (kb|g.1257.peg.3750) or (kb|g.1257.peg.4020) or (kb|g.1257.peg.378) or (kb|g.1257.peg.763) or (kb|g.1257.peg.922).
- 3-Hydroxyoctodecanoyl-ACP <=> H2O + trans-Octodec-2-enoyl-ACP in the cytosol_0. trans-Octodec-2-enoyl-ACP hydro-lyase (EC 4.2.1.0), encoded by kb|g.1257.peg.2548.
- NADH + H+ + trans-Octodec-2-enoyl-ACP => NAD + Octodecanoyl-ACP in the cytosol_0. trans-Octodec-2-enoyl-ACP:NAD+ oxidoreductase (A-specific) (EC 1.3.1.0), encoded by (kb|g.1257.peg.2286) or (kb|g.1257.peg.723).
- UDP-glucose + 1,2-Diacyl-sn-glycerol ditetradecanoyl <=> UDP + Monoglucosyl-1,2 dimyristoylglycerol in the cytosol_0. myristoyl-UDP-glucosyltransferase (monoglucosyl), encoded by kb|g.1257.peg.2653.
- UDP-glucose + Monoglucosyl-1,2 dimyristoylglycerol <=> UDP + Diglucosyl-1,2 dimyristoylglycerol in the cytosol_0. myristoyl-UDP-glucosyltransferase (diglucosyl), encoded by kb|g.1257.peg.2653.
- D-glucose-6-phosphate <=> D-fructose-6-phosphate in the cytosol_0. D-Glucose-6-phosphate ketol-isomerase (EC 5.3.1.9), encoded by kb|g.1257.peg.2462.
- D-mannose-6-phosphate <=> D-fructose-6-phosphate in the cytosol_0. D-Mannose-6-phosphate ketol-isomerase (EC 5.3.1.8), encoded by (kb|g.1257.peg.4288) or (kb|g.1257.peg.1158).
- ATP + D-Fructose <=> ADP + D-fructose-6-phosphate in the cytosol_0. ATP:D-fructose 6-phosphotransferase (EC 2.7.1.1, 2.7.1.4), encoded by kb|g.1257.peg.1802.
- H2O + 1,3-Bisphospho-D-glycerate => Phosphate + 2 H+ + 3-Phosphoglycerate in the cytosol_0. 3-Phospho-D-glyceroyl phosphate phosphohydrolase (EC 3.6.1.7), encoded by kb|g.1257.peg.2213.
- ATP + 1,2-Diacyl-sn-glycerol didodecanoyl <=> ADP + 1,2-didodecanoyl-sn-glycerol 3-phosphate in the cytosol_0. diacylglycerol kinase (n-C12:0) (EC 2.7.1.107), encoded by kb|g.1257.peg.2765.
- CTP + 1,2-didodecanoyl-sn-glycerol 3-phosphate <=> PPi + CDP-1,2-didodecanoylglycerol in the cytosol_0. CDP-diacylglycerol synthetase (n-C12:0) (EC 2.7.7.41), encoded by kb|g.1257.peg.2778.
- Glycerol-3-phosphate + CDP-1,2-didodecanoylglycerol <=> CMP + Phosphatidylglycerophosphate didodecanoyl in the cytosol_0. Phosphatidylglycerol synthase (n-C12:0) (EC 2.7.8.5), encoded by kb|g.1257.peg.1424.
- H2O + Phosphatidylglycerophosphate didodecanoyl => Phosphate + H+ + Phosphatidylglycerol didodecanoyl in the cytosol_0. phosphatidylglycerol phosphate phosphatase (n-C14:0) (EC 3.1.3.27), encoded by kb|g.1257.peg.3198.
- L-Serine + CDP-1,2-didodecanoylglycerol => CMP + H+ + phosphatidylserine didodecanoyl in the cytosol_0. Phosphatidylserine syntase (n-C12:0) (EC 2.7.8.8), encoded by kb|g.1257.peg.2533.
- 2 H+ + phosphatidylserine didodecanoyl <=> CO2 + phosphatidylethanolamine didodecanoyl in the cytosol_0. Phosphatidylserine decarboxylase (n-C12:0) (EC 4.1.1.65), encoded by (kb|g.1257.peg.2287) or (kb|g.1257.peg.3178).
- NAD + TTP <=> NADP + dTDP in the cytosol_0. NAD kinase (dTTP) (EC 2.7.1.23), encoded by kb|g.1257.peg.2602.
- UDP-glucose + 1,2-Diacyl-sn-glycerol dihexadecanoyl <=> UDP + Monoglucosyl-1,2 dipalmitoylglycerol in the cytosol_0. palmitoyl-UDP-glucosyltransferase (monoglucosyl), encoded by kb|g.1257.peg.2653.
- UDP-glucose + Monoglucosyl-1,2 dipalmitoylglycerol <=> UDP + Diglucosyl-1,2 dipalmitoylglycerol in the cytosol_0. palmitoyl-UDP-glucosyltransferase (diglucosyl), encoded by kb|g.1257.peg.2653.
- 24 UDP-N-acetylglucosamine + Myristoyllipoteichoic acid (n=24), linked, unsubstituted <=> 24 UDP + Myristoyllipoteichoic acid (n=24), linked, N-acetyl-D-glucosamine in the cytosol_0. myristoyl-lipoteichoic acid synthesis (n=24), linked, N-acetylglucosamine substituted (EC 2.7.8.-), encoded by kb|g.1257.peg.4280.
- ATP + CoA + H+ + fa3 => PPi + AMP + fa3coa in the cytosol_0. FACOAL150(ISO) (EC 6.2.1.3), encoded by (kb|g.1257.peg.1798) or (kb|g.1257.peg.625) or (kb|g.1257.peg.2138).
- ATP + NH3 + Undecaprenyl-diphospho-N-acetylmuramoyl--N-acetylglucosamine-L-ala-D-glu-meso-2-6-diaminopimeloyl-D-ala-D-ala => ADP + Phosphate + H+ + Undecaprenyl-diphospho-N-acetylmuramoyl-(N-acetylglucosamine)-L-alanyl-D-glutaminyl-meso-2,6-diaminopimeloyl-D-alanyl-D-alanine in the cytosol_0. Undecaprenyl-diphospho-N-acetylmuramoyl-(N-acetylglucosamine)- (EC 6.3.1.2), encoded by (kb|g.1257.peg.534) or (kb|g.1257.peg.2702).
- H2O + DKDI => H+ + DKH in the cytosol_0. rxn03931 (EC 3.7.1.-), encoded by kb|g.1257.peg.2885.
- ATP + DKH <=> ADP + DKHP in the cytosol_0. ATP:5-dehydro-2-deoxy-D-gluconate 6-phosphotransferase, encoded by (kb|g.1257.peg.2139) and (kb|g.1257.peg.2908).
- => Protein biosynthesis in the cytosol_0. Protein biosynthesis, encoded by (kb|g.1257.peg.2940) and (kb|g.1257.peg.3131) and ((kb|g.1257.peg.3527) or (kb|g.1257.peg.3251)) and (kb|g.1257.peg.3668) and (kb|g.1257.peg.3826) and (kb|g.1257.peg.2546) and (kb|g.1257.peg.300) and (kb|g.1257.peg.3602) and (kb|g.1257.peg.3121) and (kb|g.1257.peg.3950) and unknown gene and (kb|g.1257.peg.2552) and (kb|g.1257.peg.772) and (kb|g.1257.peg.4000) and (kb|g.1257.peg.779) and (kb|g.1257.peg.2943) and (kb|g.1257.peg.3524) and (kb|g.1257.peg.3234) and (kb|g.1257.peg.3195) and (kb|g.1257.peg.2406) and (kb|g.1257.peg.139) and (kb|g.1257.peg.3514) and (kb|g.1257.peg.857) and (kb|g.1257.peg.3656) and (kb|g.1257.peg.2313) and (kb|g.1257.peg.363) and (kb|g.1257.peg.3763) and (kb|g.1257.peg.2834) and (kb|g.1257.peg.3618) and (kb|g.1257.peg.2774) and (kb|g.1257.peg.3701) and (kb|g.1257.peg.3461) and (kb|g.1257.peg.2929) and (kb|g.1257.peg.3678) and (kb|g.1257.peg.4049) and (kb|g.1257.peg.627) and (kb|g.1257.peg.664) and (kb|g.1257.peg.4134) and (kb|g.1257.peg.4181) and (kb|g.1257.peg.3385) and (kb|g.1257.peg.3641) and (kb|g.1257.peg.3148) and (kb|g.1257.peg.1148) and (kb|g.1257.peg.2215) and (kb|g.1257.peg.3262) and (kb|g.1257.peg.3100) and (kb|g.1257.peg.926) and (kb|g.1257.peg.3927) and (kb|g.1257.peg.1416) and (kb|g.1257.peg.3944) and (kb|g.1257.peg.3988) and (kb|g.1257.peg.3498) and (kb|g.1257.peg.3428) and (kb|g.1257.peg.3134) and (kb|g.1257.peg.2192) and (kb|g.1257.peg.1782) and (kb|g.1257.peg.537) and (kb|g.1257.peg.2247) and (kb|g.1257.peg.3699) and (kb|g.1257.peg.3252) and (kb|g.1257.peg.3552) and (kb|g.1257.peg.663) and (kb|g.1257.peg.3687) and (kb|g.1257.peg.3049) and (kb|g.1257.peg.4250) and (kb|g.1257.peg.1609) and (kb|g.1257.peg.3140) and (kb|g.1257.peg.2418) and (kb|g.1257.peg.3292) and (kb|g.1257.peg.3931) and (kb|g.1257.peg.3501) and (kb|g.1257.peg.4323) and (kb|g.1257.peg.3707) and (kb|g.1257.peg.4204) and (kb|g.1257.peg.4416) and (kb|g.1257.peg.3241) and (kb|g.1257.peg.2914).
- 24 UDP-N-acetylglucosamine + Anteisoheptadecanoyllipoteichoic acid (n=24), linked, unsubstituted <=> 24 UDP + Anteisoheptadecanoyllipoteichoic acid (n=24), linked, N-acetyl-D-glucosamine in the cytosol_0. anteisoheptadecanoyl-lipoteichoic acid synthesis (n=24), linked, N-acetylglucosamine substituted (EC 2.7.8.-), encoded by kb|g.1257.peg.4280.
- ATP + 1,2-Diacyl-sn-glycerol dihexadec-9-enoyl <=> ADP + 1,2-dihexadec-9-enoyl-sn-glycerol 3-phosphate in the cytosol_0. diacylglycerol kinase (n-C16:1) (EC 2.7.1.107), encoded by kb|g.1257.peg.2765.
- CTP + 1,2-dihexadec-9-enoyl-sn-glycerol 3-phosphate <=> PPi + CDP-1,2-dihexadec-9-enoylglycerol in the cytosol_0. CDP-diacylglycerol synthetase (n-C16:1) (EC 2.7.7.41), encoded by kb|g.1257.peg.2778.
- Glycerol-3-phosphate + CDP-1,2-dihexadec-9-enoylglycerol <=> CMP + Phosphatidylglycerophosphate dihexadec-9-enoyl in the cytosol_0. Phosphatidylglycerol synthase (n-C16:1) (EC 2.7.8.5), encoded by kb|g.1257.peg.1424.